Pathway: Metabolic pathways - Fluviispira sanaruensis (part 3 of 6)
KEGG pathway sbf01100
Organism: Fluviispira sanaruensis (Prokaryotes > Bacteria > Bdellovibrionota > Fluviispira)
The steps and any description are KEGG's general ones. This genome's genes are matched to them by orthology.

Methionine biosynthesis, aspartate => homoserine => methionine (module M00017, partly present):
(1) L-Aspartate <=> 4-Phospho-L-aspartate. Reaction R00480 (JCM31447_25850, JCM31447_27670, JCM31447_14470), as in step 1 of module M00018.
(2) 4-Phospho-L-aspartate <=> L-Aspartate 4-semialdehyde. Reaction R02291 (JCM31447_19720), as in step 2 of module M00018.
(3) L-Aspartate 4-semialdehyde <=> L-Homoserine. Reaction R01773 (JCM31447_24020, JCM31447_14470), as in step 3 of module M00018. Alternatively: Reaction R01775 (JCM31447_24020, JCM31447_14470), as in step 3 of module M00018.
(4) L-Homoserine <=> O-Succinyl-L-homoserine. Succinyl-CoA + L-Homoserine <=> CoA + O-Succinyl-L-homoserine (R01777, EC 2.3.1.46). Catalysed by homoserine O-acetyltransferase/O-succinyltransferase: JCM31447_24010.
(5) O-Succinyl-L-homoserine <=> L-Cystathionine. O-Succinyl-L-homoserine + L-Cysteine <=> L-Cystathionine + Succinate (R03260, EC 2.5.1.48). Catalysed by cystathionine gamma-synthase: JCM31447_24000.
(6) From the product of step 3: L-Homoserine <=> O-Phospho-L-homoserine. Reaction R01771 (JCM31447_14460), as in step 4 of module M00018.
(7) O-Phospho-L-homoserine <=> L-Cystathionine. Reaction R13363. No gene is listed for this step.
(8) L-Cystathionine <=> L-Homocysteine. Reaction R01286. No gene is listed for this step.
(9) L-Homocysteine <=> L-Methionine. 5-Methyltetrahydrofolate + L-Homocysteine <=> Tetrahydrofolate + L-Methionine (R00946, EC 2.1.1.13). Catalysed by 5-methyltetrahydrofolate--homocysteine methyltransferase: JCM31447_10940; methionine synthase / methylenetetrahydrofolate reductase (NADH): JCM31447_10960. Alternatively: 5-Methyltetrahydropteroyltri-L-glutamate + L-Homocysteine <=> Tetrahydropteroyltri-L-glutamate + L-Methionine (R04405, EC 2.1.1.14). Catalysed by 5-methyltetrahydropteroyltriglutamate--homocysteine methyltransferase: JCM31447_10820.

Riboflavin biosynthesis, plants and bacteria, GTP => riboflavin/FMN/FAD (module M00125, partly present):
(1) GTP <=> 2,5-Diamino-6-(5-phospho-D-ribosylamino)pyrimidin-4(3H)-one. GTP + 4 H2O <=> Formate + 2,5-Diamino-6-(5-phospho-D-ribosylamino)pyrimidin-4(3H)-one + 2 Orthophosphate (R00425, EC 3.5.4.25). Catalysed by 3,4-dihydroxy 2-butanone 4-phosphate synthase / GTP cyclohydrolase II: JCM31447_21430.
(2) 2,5-Diamino-6-(5-phospho-D-ribosylamino)pyrimidin-4(3H)-one <=> 5-Amino-6-(5'-phosphoribosylamino)uracil. 2,5-Diamino-6-(5-phospho-D-ribosylamino)pyrimidin-4(3H)-one + H2O <=> 5-Amino-6-(5'-phosphoribosylamino)uracil + Ammonia (R03459, EC 3.5.4.26). Catalysed by diaminohydroxyphosphoribosylaminopyrimidine deaminase / 5-amino-6-(5-phosphoribosylamino)uracil reductase: ribD (JCM31447_23780).
(3) 5-Amino-6-(5'-phosphoribosylamino)uracil <=> 5-Amino-6-(5'-phospho-D-ribitylamino)uracil. 5-Amino-6-(5'-phospho-D-ribitylamino)uracil + NADP+ <=> 5-Amino-6-(5'-phosphoribosylamino)uracil + NADPH + H+ (R03458, EC 1.1.1.193). Catalysed by diaminohydroxyphosphoribosylaminopyrimidine deaminase / 5-amino-6-(5-phosphoribosylamino)uracil reductase: ribD.
(4) 5-Amino-6-(5'-phospho-D-ribitylamino)uracil <=> 5-Amino-6-(1-D-ribitylamino)uracil. Reaction R07280. No gene is listed for this step.
(5) New starting compound: D-Ribulose 5-phosphate <=> L-3,4-Dihydroxybutan-2-one 4-phosphate. D-Ribulose 5-phosphate <=> L-3,4-Dihydroxybutan-2-one 4-phosphate + Formate (R07281, EC 4.1.99.12). Catalysed by 3,4-dihydroxy 2-butanone 4-phosphate synthase / GTP cyclohydrolase II: JCM31447_21430.
(6) 5-Amino-6-(1-D-ribitylamino)uracil + L-3,4-Dihydroxybutan-2-one 4-phosphate <=> 6,7-Dimethyl-8-(D-ribityl)lumazine. 5-Amino-6-(1-D-ribitylamino)uracil + L-3,4-Dihydroxybutan-2-one 4-phosphate <=> 6,7-Dimethyl-8-(D-ribityl)lumazine + 2 H2O + Orthophosphate (R04457, EC 2.5.1.78). Catalysed by 6,7-dimethyl-8-ribityllumazine synthase: JCM31447_01250.
(7) 6,7-Dimethyl-8-(D-ribityl)lumazine <=> Riboflavin. 2 6,7-Dimethyl-8-(D-ribityl)lumazine <=> Riboflavin + 5-Amino-6-(1-D-ribitylamino)uracil (R00066, EC 2.5.1.9). Catalysed by riboflavin synthase: JCM31447_06490, JCM31447_18170.
(8) Riboflavin <=> FMN. ATP + Riboflavin <=> ADP + FMN (R00549, EC 2.7.1.26). Catalysed by riboflavin kinase / FMN adenylyltransferase: JCM31447_01480.
(9) FMN <=> FAD. ATP + FMN <=> Diphosphate + FAD (R00161, EC 2.7.7.2). Catalysed by riboflavin kinase / FMN adenylyltransferase: JCM31447_01480.

Menaquinone biosynthesis, chorismate (+ polyprenyl-PP) => menaquinol (module M00116, partly present):
(1) Chorismate <=> Isochorismate (R01717, EC 5.4.4.2). Catalysed by menaquinone-specific isochorismate synthase: JCM31447_29870.
(2) Isochorismate <=> 2-Succinyl-5-enolpyruvyl-6-hydroxy-3-cyclohexene-1-carboxylate. Isochorismate + 2-Oxoglutarate <=> 2-Succinyl-5-enolpyruvyl-6-hydroxy-3-cyclohexene-1-carboxylate + CO2 (R08165, EC 2.2.1.9). Catalysed by 2-succinyl-5-enolpyruvyl-6-hydroxy-3-cyclohexene-1-carboxylate synthase: JCM31447_14510.
(3) 2-Succinyl-5-enolpyruvyl-6-hydroxy-3-cyclohexene-1-carboxylate <=> (1R,6R)-6-Hydroxy-2-succinylcyclohexa-2,4-diene-1-carboxylate. 2-Succinyl-5-enolpyruvyl-6-hydroxy-3-cyclohexene-1-carboxylate <=> (1R,6R)-6-Hydroxy-2-succinylcyclohexa-2,4-diene-1-carboxylate + Pyruvate (R08166, EC 4.2.99.20). Catalysed by 2-succinyl-6-hydroxy-2,4-cyclohexadiene-1-carboxylate synthase: JCM31447_318500.
(4) (1R,6R)-6-Hydroxy-2-succinylcyclohexa-2,4-diene-1-carboxylate <=> 2-Succinylbenzoate. 2-Succinylbenzoate + H2O <=> (1R,6R)-6-Hydroxy-2-succinylcyclohexa-2,4-diene-1-carboxylate (R04031, EC 4.2.1.113). Catalysed by o-succinylbenzoate synthase: JCM31447_29690.
(5) 2-Succinylbenzoate <=> 2-Succinylbenzoyl-CoA. ATP + 2-Succinylbenzoate + CoA <=> AMP + Diphosphate + 2-Succinylbenzoyl-CoA (R04030, EC 6.2.1.26). Catalysed by o-succinylbenzoate---CoA ligase: JCM31447_29680.
(6) 2-Succinylbenzoyl-CoA <=> 1,4-Dihydroxy-2-naphthoyl-CoA. 2-Succinylbenzoyl-CoA <=> 1,4-Dihydroxy-2-naphthoyl-CoA + H2O (R07263, EC 4.1.3.36). Catalysed by naphthoate synthase: JCM31447_29720.
(7) 1,4-Dihydroxy-2-naphthoyl-CoA <=> 1,4-Dihydroxy-2-naphthoate. Reaction R07262. No gene is listed for this step.
(8) 1,4-Dihydroxy-2-naphthoate + all-trans-Polyprenyl diphosphate <=> Demethylmenaquinol. all-trans-Polyprenyl diphosphate + 1,4-Dihydroxy-2-naphthoate <=> Demethylmenaquinol + Diphosphate + CO2 (R10757, EC 2.5.1.74). Catalysed by 1,4-dihydroxy-2-naphthoate polyprenyltransferase: JCM31447_29710.
(9) Demethylmenaquinol <=> Menaquinol. Demethylmenaquinol + S-Adenosyl-L-methionine <=> Menaquinol + S-Adenosyl-L-homocysteine (R09736, EC 2.1.1.163). Catalysed by demethylmenaquinone methyltransferase / 2-methoxy-6-polyprenyl-1,4-benzoquinol methylase: JCM31447_10680, JCM31447_22290.

Lysine biosynthesis, succinyl-DAP pathway, aspartate => lysine (module M00016, partly present):
(1) L-Aspartate <=> 4-Phospho-L-aspartate. Reaction R00480 (JCM31447_25850, JCM31447_27670, JCM31447_14470), as in step 1 of module M00018.
(2) 4-Phospho-L-aspartate <=> L-Aspartate 4-semialdehyde. Reaction R02291 (JCM31447_19720), as in step 2 of module M00018.
(3) L-Aspartate 4-semialdehyde <=> (2S,4S)-4-Hydroxy-2,3,4,5-tetrahydrodipicolinate. L-Aspartate 4-semialdehyde + Pyruvate <=> (2S,4S)-4-Hydroxy-2,3,4,5-tetrahydrodipicolinate + H2O (R10147, EC 4.3.3.7). Catalysed by 4-hydroxy-tetrahydrodipicolinate synthase: JCM31447_22250.
(4) (2S,4S)-4-Hydroxy-2,3,4,5-tetrahydrodipicolinate <=> 2,3,4,5-Tetrahydrodipicolinate. 2,3,4,5-Tetrahydrodipicolinate + NAD+ + H2O <=> (2S,4S)-4-Hydroxy-2,3,4,5-tetrahydrodipicolinate + NADH + H+ (R04198, EC 1.17.1.8). Catalysed by 4-hydroxy-tetrahydrodipicolinate reductase: JCM31447_24640. Alternatively: 2,3,4,5-Tetrahydrodipicolinate + NADP+ + H2O <=> (2S,4S)-4-Hydroxy-2,3,4,5-tetrahydrodipicolinate + NADPH + H+ (R04199, EC 1.17.1.8). Catalysed by 4-hydroxy-tetrahydrodipicolinate reductase: JCM31447_24640.
(5) 2,3,4,5-Tetrahydrodipicolinate <=> N-Succinyl-2-L-amino-6-oxoheptanedioate. Succinyl-CoA + 2,3,4,5-Tetrahydrodipicolinate + H2O <=> CoA + N-Succinyl-2-L-amino-6-oxoheptanedioate (R04365, EC 2.3.1.117). Catalysed by 2,3,4,5-tetrahydropyridine-2,6-dicarboxylate N-succinyltransferase: dapD (JCM31447_30420).
(6) N-Succinyl-2-L-amino-6-oxoheptanedioate <=> N-Succinyl-LL-2,6-diaminoheptanedioate. Reaction R04475. No gene is listed for this step.
(7) N-Succinyl-LL-2,6-diaminoheptanedioate <=> LL-2,6-Diaminoheptanedioate. Reaction R02734. No gene is listed for this step.
(8) LL-2,6-Diaminoheptanedioate <=> meso-2,6-Diaminoheptanedioate (R02735, EC 5.1.1.7). Catalysed by diaminopimelate epimerase: JCM31447_18120.
(9) meso-2,6-Diaminoheptanedioate <=> L-Lysine. meso-2,6-Diaminoheptanedioate <=> L-Lysine + CO2 (R00451, EC 4.1.1.20). Catalysed by diaminopimelate decarboxylase: JCM31447_14340.

Heme biosynthesis, bacteria, glutamyl-tRNA => coproporphyrin III => heme (module M00926, partly present):
(1) L-Glutamyl-tRNA(Glu) <=> (S)-4-Amino-5-oxopentanoate. Reaction R04109 (JCM31447_19100), as in step 2 of module M00121.
(2) (S)-4-Amino-5-oxopentanoate <=> 5-Aminolevulinate. Reaction R02272 (JCM31447_17750), as in step 3 of module M00121.
(3) 5-Aminolevulinate <=> Porphobilinogen. Reaction R00036 (JCM31447_322400), as in step 4 of module M00121.
(4) Porphobilinogen <=> Hydroxymethylbilane. Reaction R00084 (JCM31447_19090), as in step 5 of module M00121.
(5) Hydroxymethylbilane <=> Uroporphyrinogen III. Reaction R03165. No gene is listed for this step.
(6) Uroporphyrinogen III <=> Coproporphyrinogen III. Reaction R03197 (JCM31447_19930), as in step 7 of module M00121.
(7) Coproporphyrinogen III <=> Coproporphyrin III. Coproporphyrinogen III + 3 Oxygen <=> Coproporphyrin III + 3 Hydrogen peroxide (R04178, EC 1.3.3.15). Catalysed by protoporphyrinogen/coproporphyrinogen III oxidase: JCM31447_16050.
(8) Coproporphyrin III <=> Fe-coproporphyrin III. Fe-coproporphyrin III + 2 H+ <=> Coproporphyrin III + Fe2+ (R11329, EC 4.99.1.9). Catalysed by protoporphyrin/coproporphyrin ferrochelatase: JCM31447_13960.
(9) Fe-coproporphyrin III <=> Heme. Reaction R11522. No gene is listed for this step.

UDP-MurNAc biosynthesis, Fru-6P => UDP-MurNAc (module M00995, partly present):
(1) D-Fructose 6-phosphate <=> D-Glucosamine 6-phosphate. Reaction R00768 (JCM31447_00420, JCM31447_09210), as in step 1 of module M00909.
(2) D-Glucosamine 6-phosphate <=> alpha-D-Glucosamine 1-phosphate. Reaction R02060 (JCM31447_07640), as in step 2 of module M00909.
(3) alpha-D-Glucosamine 1-phosphate <=> N-Acetyl-alpha-D-glucosamine 1-phosphate. Reaction R05332 (JCM31447_08130), as in step 3 of module M00909.
(4) N-Acetyl-alpha-D-glucosamine 1-phosphate <=> UDP-N-acetyl-alpha-D-glucosamine. Reaction R00416 (JCM31447_00410), as in step 4 of module M00909.
(5) UDP-N-acetyl-alpha-D-glucosamine <=> UDP-N-acetyl-3-(1-carboxyvinyl)-D-glucosamine. Phosphoenolpyruvate + UDP-N-acetyl-alpha-D-glucosamine <=> UDP-N-acetyl-3-(1-carboxyvinyl)-D-glucosamine + Orthophosphate (R00660, EC 2.5.1.7). Catalysed by UDP-N-acetylglucosamine 1-carboxyvinyltransferase: murA (JCM31447_03830).
(6) UDP-N-acetyl-3-(1-carboxyvinyl)-D-glucosamine <=> UDP-N-acetylmuramate. UDP-N-acetylmuramate + NAD+ <=> UDP-N-acetyl-3-(1-carboxyvinyl)-D-glucosamine + NADH + H+ (R03191, EC 1.3.1.98). Catalysed by UDP-N-acetylmuramate dehydrogenase: JCM31447_08490. Alternatively: UDP-N-acetylmuramate + NADP+ <=> UDP-N-acetyl-3-(1-carboxyvinyl)-D-glucosamine + NADPH + H+ (R03192, EC 1.3.1.98). Catalysed by UDP-N-acetylmuramate dehydrogenase: JCM31447_08490.

Shikimate pathway, phosphoenolpyruvate + erythrose-4P => chorismate (module M00022, partly present):
(1) Phosphoenolpyruvate + D-Erythrose 4-phosphate <=> 2-Dehydro-3-deoxy-D-arabino-heptonate 7-phosphate. Phosphoenolpyruvate + D-Erythrose 4-phosphate + H2O <=> 2-Dehydro-3-deoxy-D-arabino-heptonate 7-phosphate + Orthophosphate (R01826, EC 2.5.1.54). Catalysed by 3-deoxy-7-phosphoheptulonate synthase: JCM31447_15640.
(2) 2-Dehydro-3-deoxy-D-arabino-heptonate 7-phosphate <=> 3-Dehydroquinate. 2-Dehydro-3-deoxy-D-arabino-heptonate 7-phosphate <=> 3-Dehydroquinate + Orthophosphate (R03083, EC 4.2.3.4). Catalysed by 3-dehydroquinate synthase: JCM31447_15070, JCM31447_15790, JCM31447_25220.
(3) 3-Dehydroquinate <=> 3-Dehydroshikimate. 3-Dehydroquinate <=> 3-Dehydroshikimate + H2O (R03084, EC 4.2.1.10). Catalysed by 3-dehydroquinate dehydratase II: aroQ (JCM31447_314400).
(4) 3-Dehydroshikimate <=> Shikimate. Reaction R02413. No gene is listed for this step.
(5) Shikimate <=> Shikimate 3-phosphate. ATP + Shikimate <=> ADP + Shikimate 3-phosphate (R02412, EC 2.7.1.71). Catalysed by shikimate kinase: JCM31447_09580.
(6) Shikimate 3-phosphate <=> 5-O-(1-Carboxyvinyl)-3-phosphoshikimate. Phosphoenolpyruvate + Shikimate 3-phosphate <=> Orthophosphate + 5-O-(1-Carboxyvinyl)-3-phosphoshikimate (R03460, EC 2.5.1.19). Catalysed by 3-phosphoshikimate 1-carboxyvinyltransferase: JCM31447_15810.
(7) 5-O-(1-Carboxyvinyl)-3-phosphoshikimate <=> Chorismate. 5-O-(1-Carboxyvinyl)-3-phosphoshikimate <=> Chorismate + Orthophosphate (R01714, EC 4.2.3.5). Catalysed by chorismate synthase: JCM31447_15800.

Pimeloyl-ACP biosynthesis, BioC-BioH pathway, malonyl-ACP => pimeloyl-ACP (module M00572, partly present):
(1) Malonyl-[acyl-carrier protein] <=> Malonyl-[acp] methyl ester. Reaction R09543. No gene is listed for this step.
(2) Malonyl-[acp] methyl ester <=> 3-Ketoglutaryl-[acp] methyl ester. Malonyl-[acp] methyl ester + Malonyl-[acyl-carrier protein] <=> 3-Ketoglutaryl-[acp] methyl ester + CO2 + Acyl-carrier protein (R10115, EC 2.3.1.179). Catalysed by 3-oxoacyl-[acyl-carrier-protein] synthase II: JCM31447_27940.
(3) 3-Ketoglutaryl-[acp] methyl ester <=> 3-Hydroxyglutaryl-[acp] methyl ester. 3-Ketoglutaryl-[acp] methyl ester + NADPH + H+ <=> 3-Hydroxyglutaryl-[acp] methyl ester + NADP+ (R10116, EC 1.1.1.100). Catalysed by 3-oxoacyl-[acyl-carrier protein] reductase: JCM31447_25500, JCM31447_28550, JCM31447_28580, JCM31447_30930.
(4) 3-Hydroxyglutaryl-[acp] methyl ester <=> Enoylglutaryl-[acp] methyl ester. 3-Hydroxyglutaryl-[acp] methyl ester <=> Enoylglutaryl-[acp] methyl ester + H2O (R10117, EC 4.2.1.59). Catalysed by 3-hydroxyacyl-[acyl-carrier-protein] dehydratase: JCM31447_28760.
(5) Enoylglutaryl-[acp] methyl ester <=> Glutaryl-[acp] methyl ester. Reaction R10118. No gene is listed for this step.
(6) Glutaryl-[acp] methyl ester <=> 3-Ketopimeloyl-[acp] methyl ester. Glutaryl-[acp] methyl ester + Malonyl-[acyl-carrier protein] <=> 3-Ketopimeloyl-[acp] methyl ester + CO2 + Acyl-carrier protein (R10119, EC 2.3.1.179). Catalysed by 3-oxoacyl-[acyl-carrier-protein] synthase II: JCM31447_27940.
(7) 3-Ketopimeloyl-[acp] methyl ester <=> 3-Hydroxypimeloyl-[acp] methyl ester. 3-Ketopimeloyl-[acp] methyl ester + NADPH + H+ <=> 3-Hydroxypimeloyl-[acp] methyl ester + NADP+ (R10120, EC 1.1.1.100). Catalysed by 3-oxoacyl-[acyl-carrier protein] reductase: JCM31447_25500, JCM31447_28550, JCM31447_28580, JCM31447_30930.
(8) 3-Hydroxypimeloyl-[acp] methyl ester <=> Enoylpimeloyl-[acp] methyl ester. 3-Hydroxypimeloyl-[acp] methyl ester <=> Enoylpimeloyl-[acp] methyl ester + H2O (R10121, EC 4.2.1.59). Catalysed by 3-hydroxyacyl-[acyl-carrier-protein] dehydratase: JCM31447_28760.
(9) Enoylpimeloyl-[acp] methyl ester <=> Pimeloyl-[acyl-carrier protein] methyl ester. Reaction R10122. No gene is listed for this step.
(10) Pimeloyl-[acyl-carrier protein] methyl ester <=> Pimeloyl-[acyl-carrier protein]. Reaction R09725. No gene is listed for this step.

PreQ1 biosynthesis, GTP => 7-Aminomethyl-7-deazaguanine (module M00988, partly present):
(1) GTP <=> Formamidopyrimidine nucleoside triphosphate. Reaction R00428 (folE, JCM31447_09880), as in step 1 of module M00126.
(2) Formamidopyrimidine nucleoside triphosphate <=> 2,5-Diaminopyrimidine nucleoside triphosphate. Reaction R05046 (folE, JCM31447_09880), as in step 2 of module M00126.
(3) 2,5-Diaminopyrimidine nucleoside triphosphate <=> 2,5-Diamino-6-(5'-triphosphoryl-3',4'-trihydroxy-2'-oxopentyl)-amino-4-oxopyrimidine. Reaction R05048 (folE, JCM31447_09880), as in step 3 of module M00126.
(4) 2,5-Diamino-6-(5'-triphosphoryl-3',4'-trihydroxy-2'-oxopentyl)-amino-4-oxopyrimidine <=> 7,8-Dihydroneopterin 3'-triphosphate. Reaction R04639 (folE, JCM31447_09880), as in step 4 of module M00126.
(5) 7,8-Dihydroneopterin 3'-triphosphate <=> 6-Carboxy-5,6,7,8-tetrahydropterin. 7,8-Dihydroneopterin 3'-triphosphate + H2O <=> 6-Carboxy-5,6,7,8-tetrahydropterin + Acetaldehyde + Triphosphate (R09959, EC 4.1.2.50). Catalysed by 6-pyruvoyltetrahydropterin/6-carboxytetrahydropterin synthase: JCM31447_19510.
(6) 6-Carboxy-5,6,7,8-tetrahydropterin <=> 7-Carboxy-7-carbaguanine. 6-Carboxy-5,6,7,8-tetrahydropterin <=> 7-Carboxy-7-carbaguanine + Ammonia (R10002, EC 4.3.99.3). Catalysed by 7-carboxy-7-deazaguanine synthase: JCM31447_04140.
(7) 7-Carboxy-7-carbaguanine <=> 7-Cyano-7-carbaguanine. Reaction R09978. No gene is listed for this step.
(8) 7-Cyano-7-carbaguanine <=> 7-Aminomethyl-7-carbaguanine. Reaction R07605. No gene is listed for this step.

Leucine degradation, leucine => acetoacetate + acetyl-CoA (module M00036, partly present):
(1) L-Leucine <=> 4-Methyl-2-oxopentanoate. L-Leucine + 2-Oxoglutarate <=> 4-Methyl-2-oxopentanoate + L-Glutamate (R01090, EC 2.6.1.42). Catalysed by branched-chain amino acid aminotransferase: JCM31447_320400.
(2) 4-Methyl-2-oxopentanoate + Enzyme N6-(lipoyl)lysine => [Dihydrolipoyllysine-residue (2-methylpropanoyl)transferase] S-(3-methylbutanoyl)dihydrolipoyllysine. Reaction R07601 then R07602. No gene is listed for this step.
(3) [Dihydrolipoyllysine-residue (2-methylpropanoyl)transferase] S-(3-methylbutanoyl)dihydrolipoyllysine <=> 3-Methylbutanoyl-CoA + Enzyme N6-(dihydrolipoyl)lysine. Reaction R04097. No gene is listed for this step.
(4) Enzyme N6-(dihydrolipoyl)lysine <=> Enzyme N6-(lipoyl)lysine. Reaction R07618 (lpdA), as in step 6 of module M00009.
(5) From the product of step 3: 3-Methylbutanoyl-CoA <=> 3-Methylcrotonyl-CoA. 3-Methylbutanoyl-CoA + FAD <=> 3-Methylcrotonyl-CoA + FADH2 (R04095, EC 1.3.8.4, 1.3.8.7). Catalysed by acyl-CoA dehydrogenase: JCM31447_01240; isovaleryl-CoA dehydrogenase: JCM31447_14610.
(6) 3-Methylcrotonyl-CoA <=> 3-Methylglutaconyl-CoA. ATP + 3-Methylcrotonyl-CoA + HCO3- <=> ADP + Orthophosphate + 3-Methylglutaconyl-CoA (R04138, EC 6.4.1.4). Catalysed by 3-methylcrotonyl-CoA carboxylase alpha subunit: JCM31447_14620; 3-methylcrotonyl-CoA carboxylase beta subunit: JCM31447_14650.
(7) 3-Methylglutaconyl-CoA <=> (S)-3-Hydroxy-3-methylglutaryl-CoA. (S)-3-Hydroxy-3-methylglutaryl-CoA <=> 3-Methylglutaconyl-CoA + H2O (R02085, EC 4.2.1.18). Catalysed by methylglutaconyl-CoA hydratase: JCM31447_14630.
(8) (S)-3-Hydroxy-3-methylglutaryl-CoA <=> Acetoacetate. Reaction R01360. No gene is listed for this step.

NAD biosynthesis, aspartate => quinolinate => NAD (module M00115, partly present):
(1) L-Aspartate <=> Iminoaspartate. L-Aspartate + Oxygen <=> Iminoaspartate + Hydrogen peroxide (R00481, EC 1.4.3.16). Catalysed by L-aspartate oxidase: JCM31447_09920.
(2) Iminoaspartate <=> Quinolinate. Quinolinate + 2 H2O + Orthophosphate <=> Iminoaspartate + Glycerone phosphate (R04292, EC 2.5.1.72). Catalysed by quinolinate synthase: JCM31447_26270.
(3) Quinolinate <=> Nicotinate D-ribonucleotide. Nicotinate D-ribonucleotide + Diphosphate + CO2 <=> Quinolinate + 5-Phospho-alpha-D-ribose 1-diphosphate (R03348, EC 2.4.2.19). Catalysed by nicotinate-nucleotide pyrophosphorylase (carboxylating): JCM31447_28860.
(4) Nicotinate D-ribonucleotide <=> Deamino-NAD+. ATP + Nicotinate D-ribonucleotide <=> Diphosphate + Deamino-NAD+ (R03005, EC 2.7.7.1). Catalysed by bifunctional NMN adenylyltransferase/nudix hydrolase: JCM31447_19780.
(5) Deamino-NAD+ <=> NAD+. ATP + Deamino-NAD+ + L-Glutamine + H2O <=> AMP + Diphosphate + NAD+ + L-Glutamate (R00257, EC 6.3.5.1). Catalysed by NAD+ synthase (glutamine-hydrolysing): JCM31447_316900.

Thiamine biosynthesis, prokaryotes, AIR (+ DXP/glycine) => TMP/TPP (module M00895, partly present):
(1) Sulfur-carrier protein <=> Adenylyl-[sulfur-carrier protein]. Reaction R07459. No gene is listed for this step.
(2) Adenylyl-[sulfur-carrier protein] <=> Thiocarboxy-[sulfur-carrier protein]. Reaction R07461. No gene is listed for this step.
(3) New starting compound: Glycine <=> Iminoglycine. Glycine + Oxygen <=> Iminoglycine + Hydrogen peroxide (R07463, EC 1.4.3.19). Catalysed by glycine oxidase: JCM31447_28220.
(4) 1-Deoxy-D-xylulose 5-phosphate + Iminoglycine + Thiocarboxy-[sulfur-carrier protein] <=> 2-[(2R,5Z)-2-Carboxy-4-methylthiazol-5(2H)-ylidene]ethyl phosphate. 1-Deoxy-D-xylulose 5-phosphate + Iminoglycine + Thiocarboxy-[sulfur-carrier protein] <=> 2-[(2R,5Z)-2-Carboxy-4-methylthiazol-5(2H)-ylidene]ethyl phosphate + Sulfur-carrier protein + 2 H2O (R10247, EC 2.8.1.10). Catalysed by thiazole synthase: JCM31447_28240.
(5) 2-[(2R,5Z)-2-Carboxy-4-methylthiazol-5(2H)-ylidene]ethyl phosphate <=> 2-(2-Carboxy-4-methylthiazol-5-yl)ethyl phosphate. Reaction R09977. No gene is listed for this step.
(6) New starting compound: Aminoimidazole ribotide <=> 4-Amino-2-methyl-5-(phosphooxymethyl)pyrimidine. Aminoimidazole ribotide + S-Adenosyl-L-methionine <=> 4-Amino-2-methyl-5-(phosphooxymethyl)pyrimidine + 5'-Deoxyadenosine + L-Methionine + Formate + CO (R03472, EC 4.1.99.17). Catalysed by phosphomethylpyrimidine synthase: JCM31447_28210.
(7) 4-Amino-2-methyl-5-(phosphooxymethyl)pyrimidine <=> 4-Amino-5-hydroxymethyl-2-methylpyrimidine diphosphate. ATP + 4-Amino-2-methyl-5-(phosphooxymethyl)pyrimidine <=> ADP + 4-Amino-5-hydroxymethyl-2-methylpyrimidine diphosphate (R04509, EC 2.7.4.7). Catalysed by hydroxymethylpyrimidine/phosphomethylpyrimidine kinase: JCM31447_28200.
(8) 4-Amino-5-hydroxymethyl-2-methylpyrimidine diphosphate + 2-(2-Carboxy-4-methylthiazol-5-yl)ethyl phosphate <=> Thiamin monophosphate. 4-Amino-5-hydroxymethyl-2-methylpyrimidine diphosphate + 2-(2-Carboxy-4-methylthiazol-5-yl)ethyl phosphate <=> Thiamin monophosphate + Diphosphate + CO2 (R10712, EC 2.5.1.3). Catalysed by thiamine-phosphate pyrophosphorylase: JCM31447_28250.
(9) Thiamin monophosphate <=> Thiamin diphosphate. Reaction R00617. No gene is listed for this step.

Guanine ribonucleotide biosynthesis, IMP => GDP,GTP (module M00050, partly present):
(1) IMP <=> Xanthosine 5'-phosphate. IMP + NAD+ + H2O <=> Xanthosine 5'-phosphate + NADH + H+ (R01130, EC 1.1.1.205). Catalysed by IMP dehydrogenase: JCM31447_29120.
(2) Xanthosine 5'-phosphate <=> GMP. ATP + Xanthosine 5'-phosphate + Ammonia <=> AMP + Diphosphate + GMP (R01230, EC 6.3.5.2). Catalysed by GMP synthase (glutamine-hydrolysing): JCM31447_29130. Alternatively: ATP + Xanthosine 5'-phosphate + L-Glutamine + H2O <=> AMP + Diphosphate + GMP + L-Glutamate (R01231, EC 6.3.5.2). Catalysed by GMP synthase (glutamine-hydrolysing): JCM31447_29130.
(3) GMP <=> GDP. Reaction R00332. No gene is listed for this step.
(4) GDP <=> GTP. ATP + GDP <=> ADP + GTP (R00330, EC 2.7.4.6). Catalysed by nucleoside-diphosphate kinase: JCM31447_30140.

De novo pyrimidine biosynthesis, glutamine (+ PRPP) => UMP (module M00051, partly present):
(1) L-Glutamine <=> Carbamoyl phosphate. Reaction R00575 (carB, JCM31447_27890), as in step 2 of module M00978.
(2) Carbamoyl phosphate <=> N-Carbamoyl-L-aspartate. Reaction R01397. No gene is listed for this step.
(3) N-Carbamoyl-L-aspartate <=> (S)-Dihydroorotate. Reaction R01993. No gene is listed for this step.
(4) (S)-Dihydroorotate <=> Orotate. (S)-Dihydroorotate + NAD+ <=> Orotate + H+ + NADH (R01869, EC 1.3.1.14). Catalysed by dihydroorotate dehydrogenase (NAD+) catalytic subunit: JCM31447_19430.
(5) Orotate + 5-Phospho-alpha-D-ribose 1-diphosphate <=> Orotidine 5'-phosphate. Orotidine 5'-phosphate + Diphosphate <=> Orotate + 5-Phospho-alpha-D-ribose 1-diphosphate (R01870, EC 2.4.2.10). Catalysed by orotate phosphoribosyltransferase: JCM31447_19420.
(6) Orotidine 5'-phosphate <=> UMP. Orotidine 5'-phosphate <=> UMP + CO2 (R00965, EC 4.1.1.23). Catalysed by orotidine-5'-phosphate decarboxylase: JCM31447_11610.

Pyrimidine ribonucleotide biosynthesis, UMP => UDP/UTP,CDP/CTP (module M00052, partly present):
(1) UMP <=> UDP. Reaction R00158. No gene is listed for this step.
(2) UDP <=> UTP. ATP + UDP <=> ADP + UTP (R00156, EC 2.7.4.6). Catalysed by nucleoside-diphosphate kinase: JCM31447_30140.
(3) UTP <=> CTP. ATP + UTP + Ammonia <=> ADP + Orthophosphate + CTP (R00571, EC 6.3.4.2). Catalysed by CTP synthase: pyrG (JCM31447_17760). Alternatively: ATP + UTP + L-Glutamine + H2O <=> ADP + Orthophosphate + CTP + L-Glutamate (R00573, EC 6.3.4.2). Catalysed by CTP synthase: pyrG.
(4) CTP <=> CDP. ATP + CDP <=> ADP + CTP (R00570, EC 2.7.4.6). Catalysed by nucleoside-diphosphate kinase: JCM31447_30140.

ADP-LDmanHep biosynthesis, sedoheptulose-7P => ADP-LDmanHep (module M00064, partly present):
(1) Sedoheptulose 7-phosphate <=> D-glycero-beta-D-manno-Heptose 7-phosphate (R05645, EC 5.3.1.28). Catalysed by D-sedoheptulose 7-phosphate isomerase: JCM31447_25240, JCM31447_25480.
(2) D-glycero-beta-D-manno-Heptose 7-phosphate <=> D-glycero-beta-D-manno-Heptose 1,7-bisphosphate. ATP + D-glycero-beta-D-manno-Heptose 7-phosphate <=> ADP + D-glycero-beta-D-manno-Heptose 1,7-bisphosphate (R05646, EC 2.7.1.167). Catalysed by D-beta-D-heptose 7-phosphate kinase / D-beta-D-heptose 1-phosphate adenosyltransferase: JCM31447_05690.
(3) D-glycero-beta-D-manno-Heptose 1,7-bisphosphate <=> D-glycero-beta-D-manno-Heptose 1-phosphate. Reaction R05647. No gene is listed for this step.
(4) D-glycero-beta-D-manno-Heptose 1-phosphate <=> ADP-D-glycero-beta-D-manno-heptose. ATP + D-glycero-beta-D-manno-Heptose 1-phosphate <=> Diphosphate + ADP-D-glycero-beta-D-manno-heptose (R05644, EC 2.7.7.70). Catalysed by D-beta-D-heptose 7-phosphate kinase / D-beta-D-heptose 1-phosphate adenosyltransferase: JCM31447_05690.
(5) ADP-D-glycero-beta-D-manno-heptose <=> ADP-L-glycero-beta-D-manno-heptose (R05176, EC 5.1.3.20). Catalysed by ADP-L-glycero-D-manno-heptose 6-epimerase: JCM31447_21400.

Tyrosine degradation, tyrosine => homogentisate (module M00044, partly present):
(1) L-Tyrosine <=> 3-(4-Hydroxyphenyl)pyruvate. L-Tyrosine + 2-Oxoglutarate <=> 3-(4-Hydroxyphenyl)pyruvate + L-Glutamate (R00734, EC 2.6.1.1, 2.6.1.9). Catalysed by aspartate aminotransferase: JCM31447_07590; histidinol-phosphate aminotransferase: JCM31447_21130; aspartate aminotransferase: JCM31447_20410.
(2) 3-(4-Hydroxyphenyl)pyruvate <=> Homogentisate. 3-(4-Hydroxyphenyl)pyruvate + Oxygen <=> Homogentisate + CO2 (R02521, EC 1.13.11.27). Catalysed by 4-hydroxyphenylpyruvate dioxygenase: JCM31447_30750.
(3) Homogentisate <=> 4-Maleylacetoacetate. Homogentisate + Oxygen <=> 4-Maleylacetoacetate (R02519, EC 1.13.11.5). Catalysed by homogentisate 1,2-dioxygenase: JCM31447_26570.
(4) 4-Maleylacetoacetate <=> 4-Fumarylacetoacetate. Reaction R03181. No gene is listed for this step.
(5) 4-Fumarylacetoacetate <=> Acetoacetate + Fumarate. Acetoacetate + Fumarate <=> 4-Fumarylacetoacetate + H2O (R01364, EC 3.7.1.2). Catalysed by fumarylacetoacetase: JCM31447_26840.

Pantothenate biosynthesis, valine/L-aspartate => pantothenate (module M00119, partly present):
(1) L-Valine <=> 3-Methyl-2-oxobutanoic acid. Reaction R01214 (JCM31447_320400), as in step 5 of module M00019.
(2) 3-Methyl-2-oxobutanoic acid <=> 2-Dehydropantoate. 5,10-Methylenetetrahydrofolate + 3-Methyl-2-oxobutanoic acid + H2O <=> Tetrahydrofolate + 2-Dehydropantoate (R01226, EC 2.1.2.11). Catalysed by 3-methyl-2-oxobutanoate hydroxymethyltransferase: JCM31447_05830.
(3) 2-Dehydropantoate <=> (R)-Pantoate. Reaction R02472. No gene is listed for this step.
(4) New starting compound: L-Aspartate <=> beta-Alanine. L-Aspartate <=> beta-Alanine + CO2 (R00489, EC 4.1.1.15). Catalysed by glutamate decarboxylase: JCM31447_20530.
(5) (R)-Pantoate + beta-Alanine <=> Pantothenate. ATP + (R)-Pantoate + beta-Alanine <=> AMP + Diphosphate + Pantothenate (R02473, EC 6.3.2.1). Catalysed by pantoate--beta-alanine ligase: JCM31447_08320.

C5 isoprenoid biosynthesis, mevalonate pathway (module M00095, partly present):
(1) Acetyl-CoA <=> Acetoacetyl-CoA. Reaction R00238 (JCM31447_13280, JCM31447_05140, JCM31447_07250), as in step 28 of module M00087.
(2) Acetoacetyl-CoA + Acetyl-CoA <=> (S)-3-Hydroxy-3-methylglutaryl-CoA. Reaction R01978. No gene is listed for this step.
(3) (S)-3-Hydroxy-3-methylglutaryl-CoA <=> (R)-Mevalonate. Reaction R02082. No gene is listed for this step.
(4) (R)-Mevalonate <=> (R)-5-Phosphomevalonate. ATP + (R)-Mevalonate <=> ADP + (R)-5-Phosphomevalonate (R02245, EC 2.7.1.36). Catalysed by mevalonate kinase: JCM31447_07990.
(5) (R)-5-Phosphomevalonate <=> (R)-5-Diphosphomevalonate. Reaction R03245. No gene is listed for this step.
(6) (R)-5-Diphosphomevalonate <=> Isopentenyl diphosphate. ATP + (R)-5-Diphosphomevalonate <=> ADP + Orthophosphate + Isopentenyl diphosphate + CO2 (R01121, EC 4.1.1.33). Catalysed by diphosphomevalonate decarboxylase: JCM31447_316500.
(7) Isopentenyl diphosphate <=> Dimethylallyl diphosphate (R01123, EC 5.3.3.2). Catalysed by isopentenyl-diphosphate Delta-isomerase: JCM31447_08030.

Adenine ribonucleotide degradation, AMP => Urate (module M00958, partly present):
(1) AMP <=> IMP. Reaction R00181. No gene is listed for this step.
(2) IMP <=> Inosine. IMP + H2O <=> Inosine + Orthophosphate (R01126, EC 3.1.3.5). Catalysed by 5'/3'-nucleotidase: JCM31447_10710.
(3) From the substrate of step 1: AMP <=> Adenosine. AMP + H2O <=> Adenosine + Orthophosphate (R00183, EC 3.1.3.5). Catalysed by 5'/3'-nucleotidase: JCM31447_10710.
(4) Adenosine <=> Inosine. Adenosine + H2O <=> Inosine + Ammonia (R01560, EC 3.5.4.4). Catalysed by purine-nucleoside/S-methyl-5'-thioadenosine phosphorylase / adenosine deaminase: JCM31447_04820.
(5) Inosine <=> Hypoxanthine. Inosine + Orthophosphate <=> Hypoxanthine + alpha-D-Ribose 1-phosphate (R01863, EC 2.4.2.1). Catalysed by purine-nucleoside phosphorylase: JCM31447_20020; purine-nucleoside/S-methyl-5'-thioadenosine phosphorylase / adenosine deaminase: JCM31447_04820.
(6) Hypoxanthine <=> Xanthine. Reaction R01768 or R01769. No gene is listed for this step.
(7) Xanthine <=> Urate. Reaction R02103 or R02107. No gene is listed for this step.

Polyamine biosynthesis, arginine => agmatine => putrescine => spermidine (module M00133, partly present):
(1) L-Arginine <=> Agmatine. L-Arginine <=> Agmatine + CO2 (R00566, EC 4.1.1.19). Catalysed by arginine decarboxylase: JCM31447_12310.
(2) Agmatine <=> Putrescine. Reaction R01157. No gene is listed for this step.
(3) New starting compound: S-Adenosyl-L-methionine <=> S-Adenosylmethioninamine. S-Adenosyl-L-methionine + H+ <=> S-Adenosylmethioninamine + CO2 (R00178, EC 4.1.1.50). Catalysed by S-adenosylmethionine decarboxylase: JCM31447_19490.
(4) S-Adenosylmethioninamine + Putrescine <=> Spermidine. S-Adenosylmethioninamine + Putrescine <=> 5'-Methylthioadenosine + Spermidine (R01920, EC 2.5.1.16). Catalysed by spermidine synthase: JCM31447_04230.

CMP-KDO biosynthesis, ribulose-5P => CMP-KDO (module M00063, partly present):
(1) D-Ribulose 5-phosphate <=> D-Arabinose 5-phosphate. D-Arabinose 5-phosphate <=> D-Ribulose 5-phosphate (R01530, EC 5.3.1.13). Catalysed by arabinose-5-phosphate isomerase: JCM31447_09270.
(2) D-Arabinose 5-phosphate <=> 3-Deoxy-D-manno-octulosonate 8-phosphate. 3-Deoxy-D-manno-octulosonate 8-phosphate + Orthophosphate <=> Phosphoenolpyruvate + D-Arabinose 5-phosphate + H2O (R03254, EC 2.5.1.55). Catalysed by 2-dehydro-3-deoxyphosphooctonate aldolase (KDO 8-P synthase): JCM31447_13730.
(3) 3-Deoxy-D-manno-octulosonate 8-phosphate <=> 3-Deoxy-D-manno-octulosonate. Reaction R03350. No gene is listed for this step.
(4) 3-Deoxy-D-manno-octulosonate <=> CMP-3-deoxy-D-manno-octulosonate. CTP + 3-Deoxy-D-manno-octulosonate <=> Diphosphate + CMP-3-deoxy-D-manno-octulosonate (R03351, EC 2.7.7.38). Catalysed by 3-deoxy-manno-octulosonate cytidylyltransferase (CMP-KDO synthetase): JCM31447_23830, JCM31447_25270.

C1-unit interconversion, prokaryotes (module M00140, partly present):
(1) Tetrahydrofolate <=> 5,10-Methylenetetrahydrofolate. 5,10-Methylenetetrahydrofolate + Glycine + H2O <=> Tetrahydrofolate + L-Serine (R00945, EC 2.1.2.1). Catalysed by glycine hydroxymethyltransferase: JCM31447_06470, JCM31447_24270.
(2) 5,10-Methylenetetrahydrofolate <=> 5,10-Methenyltetrahydrofolate. 5,10-Methylenetetrahydrofolate + NADP+ <=> 5,10-Methenyltetrahydrofolate + NADPH (R01220, EC 1.5.1.5). Catalysed by methylenetetrahydrofolate dehydrogenase (NADP+) / methenyltetrahydrofolate cyclohydrolase: JCM31447_320800.
